# Fatty acid metabolism - Daucus carota (carrot)
KEGG pathway dcr01212
Organism: Daucus carota (carrot) (Eukaryotes > Plants > Eudicots > Parsley family)
The steps and any description are KEGG's general ones. This genome's genes are matched to them by orthology.
Class: Pathway map

Fatty acid biosynthesis, elongation (module M00083, complete in this genome):
1. Acetyl-[acyl-carrier protein] + Malonyl-[acyl-carrier protein] => Acetoacetyl-[acp]. Acetyl-[acyl-carrier protein] + Malonyl-[acyl-carrier protein] <=> Acetoacetyl-[acp] + CO2 + Acyl-carrier protein (R04355, EC 2.3.1.179). Catalysed by 3-oxoacyl-[acyl-carrier-protein] synthase II: 108192295, 108196187, 108202936, 108208304, 108210280, 108220149.
2. Acetoacetyl-[acp] => (3R)-3-Hydroxybutanoyl-[acyl-carrier protein]. (3R)-3-Hydroxybutanoyl-[acyl-carrier protein] + NADP+ <=> Acetoacetyl-[acp] + NADPH + H+ (R04533, EC 1.1.1.100). Catalysed by 3-oxoacyl-[acyl-carrier protein] reductase: 108197291, 108206006, 108213745, 108220621.
3. (3R)-3-Hydroxybutanoyl-[acyl-carrier protein] => But-2-enoyl-[acyl-carrier protein]. (3R)-3-Hydroxybutanoyl-[acyl-carrier protein] <=> But-2-enoyl-[acyl-carrier protein] + H2O (R04428, EC 4.2.1.59). Catalysed by 3-hydroxyacyl-[acyl-carrier-protein] dehydratase: 108224992.
4. But-2-enoyl-[acyl-carrier protein] => Butyryl-[acp]. Butyryl-[acp] + NAD+ <=> But-2-enoyl-[acyl-carrier protein] + NADH + H+ (R04429, EC 1.3.1.9). Catalysed by enoyl-[acyl-carrier protein] reductase I: 108209856, 108224380. Alternatively: Butyryl-[acp] + NADP+ <=> But-2-enoyl-[acyl-carrier protein] + NADPH + H+ (R04430, EC 1.3.1.10, 1.3.1.-). Catalysed by enoyl-[acyl-carrier protein] reductase I: 108209856, 108224380; mitochondrial enoyl-[acyl-carrier protein] reductase / trans-2-enoyl-CoA reductase: 108208087, 108208867.
5. Butyryl-[acp] + Malonyl-[acyl-carrier protein] => 3-Oxohexanoyl-[acp]. Butyryl-[acp] + Malonyl-[acyl-carrier protein] <=> 3-Oxohexanoyl-[acp] + CO2 + Acyl-carrier protein (R04952, EC 2.3.1.179). Catalysed by 3-oxoacyl-[acyl-carrier-protein] synthase II: 108192295, 108196187, 108202936, 108208304, 108210280, 108220149.
6. 3-Oxohexanoyl-[acp] => (3R)-3-Hydroxyhexanoyl-[acyl-carrier protein]. (3R)-3-Hydroxyhexanoyl-[acyl-carrier protein] + NADP+ <=> 3-Oxohexanoyl-[acp] + NADPH + H+ (R04953, EC 1.1.1.100). Catalysed by 3-oxoacyl-[acyl-carrier protein] reductase: 108197291, 108206006, 108213745, 108220621.
7. (3R)-3-Hydroxyhexanoyl-[acyl-carrier protein] => trans-Hex-2-enoyl-[acp]. (3R)-3-Hydroxyhexanoyl-[acyl-carrier protein] <=> trans-Hex-2-enoyl-[acp] + H2O (R04954, EC 4.2.1.59). Catalysed by 3-hydroxyacyl-[acyl-carrier-protein] dehydratase: 108224992.
8. trans-Hex-2-enoyl-[acp] => Hexanoyl-[acp]. Hexanoyl-[acp] + NAD+ <=> trans-Hex-2-enoyl-[acp] + NADH + H+ (R04955, EC 1.3.1.9). Catalysed by enoyl-[acyl-carrier protein] reductase I: 108209856, 108224380. Alternatively: Hexanoyl-[acp] + NADP+ <=> trans-Hex-2-enoyl-[acp] + NADPH + H+ (R04956, EC 1.3.1.10, 1.3.1.-). Catalysed by enoyl-[acyl-carrier protein] reductase I: 108209856, 108224380; mitochondrial enoyl-[acyl-carrier protein] reductase / trans-2-enoyl-CoA reductase: 108208087, 108208867.
9. Hexanoyl-[acp] + Malonyl-[acyl-carrier protein] => 3-Oxooctanoyl-[acp]. Hexanoyl-[acp] + Malonyl-[acyl-carrier protein] <=> 3-Oxooctanoyl-[acp] + CO2 + Acyl-carrier protein (R04957, EC 2.3.1.179). Catalysed by 3-oxoacyl-[acyl-carrier-protein] synthase II: 108192295, 108196187, 108202936, 108208304, 108210280, 108220149.
10. 3-Oxooctanoyl-[acp] => (3R)-3-Hydroxyoctanoyl-[acyl-carrier protein]. (3R)-3-Hydroxyoctanoyl-[acyl-carrier protein] + NADP+ <=> 3-Oxooctanoyl-[acp] + NADPH + H+ (R04536, EC 1.1.1.100). Catalysed by 3-oxoacyl-[acyl-carrier protein] reductase: 108197291, 108206006, 108213745, 108220621.
11. (3R)-3-Hydroxyoctanoyl-[acyl-carrier protein] => trans-Oct-2-enoyl-[acp]. (3R)-3-Hydroxyoctanoyl-[acyl-carrier protein] <=> trans-Oct-2-enoyl-[acp] + H2O (R04537, EC 4.2.1.59). Catalysed by 3-hydroxyacyl-[acyl-carrier-protein] dehydratase: 108224992.
12. trans-Oct-2-enoyl-[acp] => Octanoyl-[acp]. Octanoyl-[acp] + NAD+ <=> trans-Oct-2-enoyl-[acp] + NADH + H+ (R04958, EC 1.3.1.9). Catalysed by enoyl-[acyl-carrier protein] reductase I: 108209856, 108224380. Alternatively: Octanoyl-[acp] + NADP+ <=> trans-Oct-2-enoyl-[acp] + NADPH + H+ (R04959, EC 1.3.1.10, 1.3.1.-). Catalysed by enoyl-[acyl-carrier protein] reductase I: 108209856, 108224380; mitochondrial enoyl-[acyl-carrier protein] reductase / trans-2-enoyl-CoA reductase: 108208087, 108208867.
13. Octanoyl-[acp] + Malonyl-[acyl-carrier protein] => 3-Oxodecanoyl-[acp]. Octanoyl-[acp] + Malonyl-[acyl-carrier protein] <=> 3-Oxodecanoyl-[acp] + CO2 + Acyl-carrier protein (R04960, EC 2.3.1.179). Catalysed by 3-oxoacyl-[acyl-carrier-protein] synthase II: 108192295, 108196187, 108202936, 108208304, 108210280, 108220149.
14. 3-Oxodecanoyl-[acp] => (3R)-3-Hydroxydecanoyl-[acyl-carrier protein]. (3R)-3-Hydroxydecanoyl-[acyl-carrier protein] + NADP+ <=> 3-Oxodecanoyl-[acp] + NADPH (R04534, EC 1.1.1.100). Catalysed by 3-oxoacyl-[acyl-carrier protein] reductase: 108197291, 108206006, 108213745, 108220621.
15. (3R)-3-Hydroxydecanoyl-[acyl-carrier protein] => trans-Dec-2-enoyl-[acp]. (3R)-3-Hydroxydecanoyl-[acyl-carrier protein] <=> trans-Dec-2-enoyl-[acp] + H2O (R04535, EC 4.2.1.59). Catalysed by 3-hydroxyacyl-[acyl-carrier-protein] dehydratase: 108224992.
16. trans-Dec-2-enoyl-[acp] => Decanoyl-[acp]. Decanoyl-[acp] + NAD+ <=> trans-Dec-2-enoyl-[acp] + NADH + H+ (R04961, EC 1.3.1.9). Catalysed by enoyl-[acyl-carrier protein] reductase I: 108209856, 108224380. Alternatively: Decanoyl-[acp] + NADP+ <=> trans-Dec-2-enoyl-[acp] + NADPH + H+ (R04962, EC 1.3.1.10, 1.3.1.-). Catalysed by enoyl-[acyl-carrier protein] reductase I: 108209856, 108224380; mitochondrial enoyl-[acyl-carrier protein] reductase / trans-2-enoyl-CoA reductase: 108208087, 108208867.
17. Decanoyl-[acp] + Malonyl-[acyl-carrier protein] => 3-Oxododecanoyl-[acp]. Decanoyl-[acp] + Malonyl-[acyl-carrier protein] <=> 3-Oxododecanoyl-[acp] + CO2 + Acyl-carrier protein (R04963, EC 2.3.1.179). Catalysed by 3-oxoacyl-[acyl-carrier-protein] synthase II: 108192295, 108196187, 108202936, 108208304, 108210280, 108220149.
18. 3-Oxododecanoyl-[acp] => (3R)-3-Hydroxydodecanoyl-[acyl-carrier protein]. (3R)-3-Hydroxydodecanoyl-[acyl-carrier protein] + NADP+ <=> 3-Oxododecanoyl-[acp] + NADPH + H+ (R04964, EC 1.1.1.100). Catalysed by 3-oxoacyl-[acyl-carrier protein] reductase: 108197291, 108206006, 108213745, 108220621.
19. (3R)-3-Hydroxydodecanoyl-[acyl-carrier protein] => trans-Dodec-2-enoyl-[acp]. (3R)-3-Hydroxydodecanoyl-[acyl-carrier protein] <=> trans-Dodec-2-enoyl-[acp] + H2O (R04965, EC 4.2.1.59). Catalysed by 3-hydroxyacyl-[acyl-carrier-protein] dehydratase: 108224992.
20. trans-Dodec-2-enoyl-[acp] => Dodecanoyl-[acyl-carrier protein]. Dodecanoyl-[acyl-carrier protein] + NAD+ <=> trans-Dodec-2-enoyl-[acp] + NADH + H+ (R04724, EC 1.3.1.9). Catalysed by enoyl-[acyl-carrier protein] reductase I: 108209856, 108224380. Alternatively: Dodecanoyl-[acyl-carrier protein] + NADP+ <=> trans-Dodec-2-enoyl-[acp] + NADPH + H+ (R04725, EC 1.3.1.10, 1.3.1.-). Catalysed by enoyl-[acyl-carrier protein] reductase I: 108209856, 108224380; mitochondrial enoyl-[acyl-carrier protein] reductase / trans-2-enoyl-CoA reductase: 108208087, 108208867.
21. Dodecanoyl-[acyl-carrier protein] + Malonyl-[acyl-carrier protein] => 3-Oxotetradecanoyl-[acp]. Dodecanoyl-[acyl-carrier protein] + Malonyl-[acyl-carrier protein] <=> 3-Oxotetradecanoyl-[acp] + CO2 + Acyl-carrier protein (R04726, EC 2.3.1.179). Catalysed by 3-oxoacyl-[acyl-carrier-protein] synthase II: 108192295, 108196187, 108202936, 108208304, 108210280, 108220149.
22. 3-Oxotetradecanoyl-[acp] => (3R)-3-Hydroxytetradecanoyl-[acyl-carrier protein]. (3R)-3-Hydroxytetradecanoyl-[acyl-carrier protein] + NADP+ <=> 3-Oxotetradecanoyl-[acp] + NADPH + H+ (R04566, EC 1.1.1.100). Catalysed by 3-oxoacyl-[acyl-carrier protein] reductase: 108197291, 108206006, 108213745, 108220621.
23. (3R)-3-Hydroxytetradecanoyl-[acyl-carrier protein] => trans-Tetradec-2-enoyl-[acp]. (3R)-3-Hydroxytetradecanoyl-[acyl-carrier protein] <=> trans-Tetradec-2-enoyl-[acp] + H2O (R04568, EC 4.2.1.59). Catalysed by 3-hydroxyacyl-[acyl-carrier-protein] dehydratase: 108224992.
24. trans-Tetradec-2-enoyl-[acp] => Tetradecanoyl-[acp]. Tetradecanoyl-[acp] + NAD+ <=> trans-Tetradec-2-enoyl-[acp] + NADH + H+ (R04966, EC 1.3.1.9). Catalysed by enoyl-[acyl-carrier protein] reductase I: 108209856, 108224380. Alternatively: Tetradecanoyl-[acp] + NADP+ <=> trans-Tetradec-2-enoyl-[acp] + NADPH + H+ (R04967, EC 1.3.1.10, 1.3.1.-). Catalysed by enoyl-[acyl-carrier protein] reductase I: 108209856, 108224380; mitochondrial enoyl-[acyl-carrier protein] reductase / trans-2-enoyl-CoA reductase: 108208087, 108208867.
25. Tetradecanoyl-[acp] + Malonyl-[acyl-carrier protein] => 3-Oxohexadecanoyl-[acp]. Tetradecanoyl-[acp] + Malonyl-[acyl-carrier protein] <=> 3-Oxohexadecanoyl-[acp] + CO2 + Acyl-carrier protein (R04968, EC 2.3.1.179). Catalysed by 3-oxoacyl-[acyl-carrier-protein] synthase II: 108192295, 108196187, 108202936, 108208304, 108210280, 108220149.
26. 3-Oxohexadecanoyl-[acp] => (3R)-3-Hydroxypalmitoyl-[acyl-carrier protein]. (3R)-3-Hydroxypalmitoyl-[acyl-carrier protein] + NADP+ <=> 3-Oxohexadecanoyl-[acp] + NADPH + H+ (R04543, EC 1.1.1.100). Catalysed by 3-oxoacyl-[acyl-carrier protein] reductase: 108197291, 108206006, 108213745, 108220621.
27. (3R)-3-Hydroxypalmitoyl-[acyl-carrier protein] => trans-Hexadec-2-enoyl-[acp]. (3R)-3-Hydroxypalmitoyl-[acyl-carrier protein] <=> trans-Hexadec-2-enoyl-[acp] + H2O (R04544, EC 4.2.1.59). Catalysed by 3-hydroxyacyl-[acyl-carrier-protein] dehydratase: 108224992.
28. trans-Hexadec-2-enoyl-[acp] => Hexadecanoyl-[acp]. Hexadecanoyl-[acp] + NAD+ <=> trans-Hexadec-2-enoyl-[acp] + NADH + H+ (R04969, EC 1.3.1.9). Catalysed by enoyl-[acyl-carrier protein] reductase I: 108209856, 108224380. Alternatively: Hexadecanoyl-[acp] + NADP+ <=> trans-Hexadec-2-enoyl-[acp] + NADPH + H+ (R04970, EC 1.3.1.10, 1.3.1.-). Catalysed by enoyl-[acyl-carrier protein] reductase I: 108209856, 108224380; mitochondrial enoyl-[acyl-carrier protein] reductase / trans-2-enoyl-CoA reductase: 108208087, 108208867.

beta-Oxidation (module M00087, complete in this genome):
1. Palmitoyl-CoA => trans-Hexadec-2-enoyl-CoA. Palmitoyl-CoA + FAD <=> trans-Hexadec-2-enoyl-CoA + FADH2 (R01279, EC 1.3.8.7). Catalysed by acyl-CoA dehydrogenase: 108192261, 108199563.
2. trans-Hexadec-2-enoyl-CoA <=> (S)-3-Hydroxyhexadecanoyl-CoA. (S)-3-Hydroxyhexadecanoyl-CoA <=> trans-Hexadec-2-enoyl-CoA + H2O (R04738, EC 4.2.1.17). Catalysed by enoyl-CoA hydratase: 108200336; enoyl-CoA hydratase/3-hydroxyacyl-CoA dehydrogenase: 108199406, 108199516, 108202825, 108203297.
3. (S)-3-Hydroxyhexadecanoyl-CoA <=> 3-Oxopalmitoyl-CoA. (S)-3-Hydroxyhexadecanoyl-CoA + NAD+ <=> 3-Oxopalmitoyl-CoA + NADH + H+ (R04737, EC 1.1.1.211, 1.1.1.35). Catalysed by enoyl-CoA hydratase/3-hydroxyacyl-CoA dehydrogenase: 108199406, 108199516, 108202825, 108203297.
4. 3-Oxopalmitoyl-CoA <=> Tetradecanoyl-CoA + Acetyl-CoA. Tetradecanoyl-CoA + Acetyl-CoA <=> CoA + 3-Oxopalmitoyl-CoA (R03991, EC 2.3.1.16). Catalysed by acetyl-CoA acyltransferase 1: 108199687, 108205300.
5. Tetradecanoyl-CoA => trans-Tetradec-2-enoyl-CoA. Tetradecanoyl-CoA + FAD <=> trans-Tetradec-2-enoyl-CoA + FADH2 (R03990, EC 1.3.8.7). Catalysed by acyl-CoA dehydrogenase: 108192261, 108199563.
6. trans-Tetradec-2-enoyl-CoA <=> (S)-3-Hydroxytetradecanoyl-CoA. (S)-3-Hydroxytetradecanoyl-CoA <=> trans-Tetradec-2-enoyl-CoA + H2O (R04740, EC 4.2.1.17). Catalysed by enoyl-CoA hydratase: 108200336; enoyl-CoA hydratase/3-hydroxyacyl-CoA dehydrogenase: 108199406, 108199516, 108202825, 108203297.
7. (S)-3-Hydroxytetradecanoyl-CoA <=> 3-Oxotetradecanoyl-CoA. (S)-3-Hydroxytetradecanoyl-CoA + NAD+ <=> 3-Oxotetradecanoyl-CoA + NADH (R04739, EC 1.1.1.211, 1.1.1.35). Catalysed by enoyl-CoA hydratase/3-hydroxyacyl-CoA dehydrogenase: 108199406, 108199516, 108202825, 108203297.
8. 3-Oxotetradecanoyl-CoA <=> Lauroyl-CoA + Acetyl-CoA. Lauroyl-CoA + Acetyl-CoA <=> CoA + 3-Oxotetradecanoyl-CoA (R03858, EC 2.3.1.16). Catalysed by acetyl-CoA acyltransferase 1: 108199687, 108205300.
9. Lauroyl-CoA => 2-trans-Dodecenoyl-CoA. Lauroyl-CoA + FAD <=> 2-trans-Dodecenoyl-CoA + FADH2 (R03857, EC 1.3.8.7). Catalysed by acyl-CoA dehydrogenase: 108192261, 108199563.
10. 2-trans-Dodecenoyl-CoA <=> (S)-3-Hydroxydodecanoyl-CoA. (S)-3-Hydroxydodecanoyl-CoA <=> 2-trans-Dodecenoyl-CoA + H2O (R04170, EC 4.2.1.17). Catalysed by enoyl-CoA hydratase: 108200336; enoyl-CoA hydratase/3-hydroxyacyl-CoA dehydrogenase: 108199406, 108199516, 108202825, 108203297.
11. (S)-3-Hydroxydodecanoyl-CoA <=> 3-Oxododecanoyl-CoA. (S)-3-Hydroxydodecanoyl-CoA + NAD+ <=> 3-Oxododecanoyl-CoA + NADH + H+ (R04741, EC 1.1.1.211, 1.1.1.35). Catalysed by enoyl-CoA hydratase/3-hydroxyacyl-CoA dehydrogenase: 108199406, 108199516, 108202825, 108203297.
12. 3-Oxododecanoyl-CoA <=> Decanoyl-CoA + Acetyl-CoA. Decanoyl-CoA + Acetyl-CoA <=> CoA + 3-Oxododecanoyl-CoA (R04742, EC 2.3.1.16). Catalysed by acetyl-CoA acyltransferase 1: 108199687, 108205300.
13. Decanoyl-CoA => trans-Dec-2-enoyl-CoA. Decanoyl-CoA + FAD <=> trans-Dec-2-enoyl-CoA + FADH2 (R04754, EC 1.3.8.7). Catalysed by acyl-CoA dehydrogenase: 108192261, 108199563.
14. trans-Dec-2-enoyl-CoA <=> (S)-Hydroxydecanoyl-CoA. (S)-Hydroxydecanoyl-CoA <=> trans-Dec-2-enoyl-CoA + H2O (R04744, EC 4.2.1.17). Catalysed by enoyl-CoA hydratase: 108200336; enoyl-CoA hydratase/3-hydroxyacyl-CoA dehydrogenase: 108199406, 108199516, 108202825, 108203297.
15. (S)-Hydroxydecanoyl-CoA <=> 3-Oxodecanoyl-CoA. (S)-Hydroxydecanoyl-CoA + NAD+ <=> 3-Oxodecanoyl-CoA + NADH + H+ (R04743, EC 1.1.1.211, 1.1.1.35). Catalysed by enoyl-CoA hydratase/3-hydroxyacyl-CoA dehydrogenase: 108199406, 108199516, 108202825, 108203297.
16. 3-Oxodecanoyl-CoA <=> Octanoyl-CoA + Acetyl-CoA. Octanoyl-CoA + Acetyl-CoA <=> CoA + 3-Oxodecanoyl-CoA (R03778, EC 2.3.1.16). Catalysed by acetyl-CoA acyltransferase 1: 108199687, 108205300.
17. Octanoyl-CoA => trans-Oct-2-enoyl-CoA. Octanoyl-CoA + FAD <=> trans-Oct-2-enoyl-CoA + FADH2 (R03777, EC 1.3.8.7). Catalysed by acyl-CoA dehydrogenase: 108192261, 108199563.
18. trans-Oct-2-enoyl-CoA <=> (S)-3-Hydroxyoctanoyl-CoA. (S)-3-Hydroxyoctanoyl-CoA <=> trans-Oct-2-enoyl-CoA + H2O (R04746, EC 4.2.1.17). Catalysed by enoyl-CoA hydratase: 108200336; enoyl-CoA hydratase/3-hydroxyacyl-CoA dehydrogenase: 108199406, 108199516, 108202825, 108203297.
19. (S)-3-Hydroxyoctanoyl-CoA <=> 3-Oxooctanoyl-CoA. (S)-3-Hydroxyoctanoyl-CoA + NAD+ <=> 3-Oxooctanoyl-CoA + NADH + H+ (R04745, EC 1.1.1.211, 1.1.1.35). Catalysed by enoyl-CoA hydratase/3-hydroxyacyl-CoA dehydrogenase: 108199406, 108199516, 108202825, 108203297.
20. 3-Oxooctanoyl-CoA <=> Hexanoyl-CoA + Acetyl-CoA. Hexanoyl-CoA + Acetyl-CoA <=> CoA + 3-Oxooctanoyl-CoA (R04747, EC 2.3.1.16). Catalysed by acetyl-CoA acyltransferase 1: 108199687, 108205300.
21. Hexanoyl-CoA => trans-Hex-2-enoyl-CoA. Hexanoyl-CoA + FAD <=> trans-Hex-2-enoyl-CoA + FADH2 (R04751, EC 1.3.8.7). Catalysed by acyl-CoA dehydrogenase: 108192261, 108199563.
22. trans-Hex-2-enoyl-CoA <=> (S)-Hydroxyhexanoyl-CoA. (S)-Hydroxyhexanoyl-CoA <=> trans-Hex-2-enoyl-CoA + H2O (R04749, EC 4.2.1.17). Catalysed by enoyl-CoA hydratase: 108200336; enoyl-CoA hydratase/3-hydroxyacyl-CoA dehydrogenase: 108199406, 108199516, 108202825, 108203297.
23. (S)-Hydroxyhexanoyl-CoA <=> 3-Oxohexanoyl-CoA. (S)-Hydroxyhexanoyl-CoA + NAD+ <=> 3-Oxohexanoyl-CoA + NADH + H+ (R04748, EC 1.1.1.211, 1.1.1.35). Catalysed by enoyl-CoA hydratase/3-hydroxyacyl-CoA dehydrogenase: 108199406, 108199516, 108202825, 108203297.
24. 3-Oxohexanoyl-CoA <=> Butanoyl-CoA + Acetyl-CoA. Acetyl-CoA + Butanoyl-CoA <=> CoA + 3-Oxohexanoyl-CoA (R01177, EC 2.3.1.16, 2.3.1.9). Catalysed by acetyl-CoA C-acetyltransferase: 108210032, 108222890, 108224323; acetyl-CoA acyltransferase 1: 108199687, 108205300.
25. Butanoyl-CoA <=> Crotonoyl-CoA. Butanoyl-CoA + FAD <=> FADH2 + Crotonoyl-CoA (R01175, EC 1.3.8.7). Catalysed by acyl-CoA dehydrogenase: 108192261, 108199563.
26. Crotonoyl-CoA <=> (S)-3-Hydroxybutanoyl-CoA. (S)-3-Hydroxybutanoyl-CoA <=> Crotonoyl-CoA + H2O (R03026, EC 4.2.1.17). Catalysed by enoyl-CoA hydratase: 108200336; enoyl-CoA hydratase/3-hydroxyacyl-CoA dehydrogenase: 108199406, 108199516, 108202825, 108203297.
27. (S)-3-Hydroxybutanoyl-CoA <=> Acetoacetyl-CoA. (S)-3-Hydroxybutanoyl-CoA + NAD+ <=> Acetoacetyl-CoA + NADH + H+ (R01975, EC 1.1.1.35). Catalysed by enoyl-CoA hydratase/3-hydroxyacyl-CoA dehydrogenase: 108199406, 108199516, 108202825, 108203297.
28. Acetoacetyl-CoA <=> Acetyl-CoA. 2 Acetyl-CoA <=> CoA + Acetoacetyl-CoA (R00238, EC 2.3.1.16, 2.3.1.9). Catalysed by acetyl-CoA C-acetyltransferase: 108210032, 108222890, 108224323; acetyl-CoA acyltransferase 1: 108199687, 108205300.

Fatty acid biosynthesis, initiation (module M00082, complete in this genome):
1. Acetyl-CoA => Malonyl-CoA. ATP + Acetyl-CoA + HCO3- <=> ADP + Orthophosphate + Malonyl-CoA (R00742, EC 6.4.1.2). Catalysed by acetyl-CoA carboxylase, biotin carboxylase subunit: 108194026, 108205379; acetyl-CoA carboxylase carboxyl transferase subunit beta: 135150690, accD (88614269); acetyl-CoA carboxylase biotin carboxyl carrier protein: 108193247, 108193373, 108200197; acetyl-CoA carboxylase / biotin carboxylase 1: 108218409.
2. Malonyl-CoA => Malonyl-[acyl-carrier protein]. Malonyl-CoA + Acyl-carrier protein <=> CoA + Malonyl-[acyl-carrier protein] (R01626, EC 2.3.1.39). Catalysed by [acyl-carrier-protein] S-malonyltransferase: 108219891.
3. From the substrate of step 1: Acetyl-CoA => Acetyl-[acyl-carrier protein]. Reaction R01624. No gene is listed for this step.
4. Acetyl-[acyl-carrier protein] + Malonyl-[acyl-carrier protein] => Acetoacetyl-[acp]. Reaction R04355 (108192295, 108196187, 108202936, 108208304, 108210280, 108220149), as in step 1 of module M00083.
* Alternative to steps 3-4: Acetyl-CoA + Malonyl-[acyl-carrier protein] => Acetoacetyl-[acp]. Acetyl-CoA + Malonyl-[acyl-carrier protein] <=> Acetoacetyl-[acp] + CoA + CO2 (R10707, EC 2.3.1.180). Catalysed by 3-oxoacyl-[acyl-carrier-protein] synthase III: 108197191, 108208218, 108210267, 108220170.

Further reactions:
* trans-Hex-2-enoyl-CoA => Hexanoyl-CoA. trans-Hex-2-enoyl-CoA + NADPH + H+ <=> Hexanoyl-CoA + NADP+ (R06985, EC 1.3.1.38). Catalysed by mitochondrial enoyl-[acyl-carrier protein] reductase / trans-2-enoyl-CoA reductase: 108208087, 108208867.
* trans-Oct-2-enoyl-CoA => Octanoyl-CoA. Octanoyl-CoA + NADP+ <=> trans-Oct-2-enoyl-CoA + NADPH + H+ (R03776, EC 1.3.1.38). Catalysed by mitochondrial enoyl-[acyl-carrier protein] reductase / trans-2-enoyl-CoA reductase: 108208087, 108208867.
* trans-Dec-2-enoyl-CoA => Decanoyl-CoA. Decanoyl-CoA + NADP+ <=> trans-Dec-2-enoyl-CoA + NADPH + H+ (R04753, EC 1.3.1.38). Catalysed by mitochondrial enoyl-[acyl-carrier protein] reductase / trans-2-enoyl-CoA reductase: 108208087, 108208867.
* 2-trans-Dodecenoyl-CoA => Lauroyl-CoA. Lauroyl-CoA + NADP+ <=> 2-trans-Dodecenoyl-CoA + NADPH + H+ (R03856, EC 1.3.1.38). Catalysed by mitochondrial enoyl-[acyl-carrier protein] reductase / trans-2-enoyl-CoA reductase: 108208087, 108208867.
* trans-Tetradec-2-enoyl-CoA => Tetradecanoyl-CoA. Tetradecanoyl-CoA + NADP+ <=> trans-Tetradec-2-enoyl-CoA + NADPH + H+ (R03989, EC 1.3.1.38). Catalysed by mitochondrial enoyl-[acyl-carrier protein] reductase / trans-2-enoyl-CoA reductase: 108208087, 108208867.
* trans-Hexadec-2-enoyl-CoA => Palmitoyl-CoA. Palmitoyl-CoA + NADP+ <=> trans-Hexadec-2-enoyl-CoA + NADPH + H+ (R01278, EC 1.3.1.38). Catalysed by mitochondrial enoyl-[acyl-carrier protein] reductase / trans-2-enoyl-CoA reductase: 108208087, 108208867.
* (6Z,9Z,12Z,15Z,18Z,21Z)-3-Oxotetracosahexaenoyl-CoA => (4Z,7Z,10Z,13Z,16Z,19Z)-Docosahexaenoyl-CoA. (4Z,7Z,10Z,13Z,16Z,19Z)-Docosahexaenoyl-CoA + Acetyl-CoA <=> CoA + (6Z,9Z,12Z,15Z,18Z,21Z)-3-Oxotetracosahexaenoyl-CoA (R07937, EC 2.3.1.16). Catalysed by acetyl-CoA acyltransferase 1: 108199687, 108205300.
* (6Z,9Z,12Z,15Z,18Z)-3-Oxotetracosapentaenoyl-CoA => (4Z,7Z,10Z,13Z,16Z)-Docosapentaenoyl-CoA. (4Z,7Z,10Z,13Z,16Z)-Docosapentaenoyl-CoA + Acetyl-CoA <=> CoA + (6Z,9Z,12Z,15Z,18Z)-3-Oxotetracosapentaenoyl-CoA (R07953, EC 2.3.1.16). Catalysed by acetyl-CoA acyltransferase 1: 108199687, 108205300.
* Hexadecanoic acid => Palmitoyl-CoA. ATP + Hexadecanoic acid + CoA <=> AMP + Palmitoyl-CoA + Diphosphate (R01280, EC 6.2.1.3). Catalysed by long-chain-fatty-acid---CoA ligase: 108192900, 108196487, 108197017, 108199626, 108199885, 108200028, 108202948, 108208914, 108209981, 108211240, 108211861, 108219013, 108223155, 108223649, 108225700, 108225722.
* Hexadecanoyl-[acp] => Hexadecanoic acid. Hexadecanoyl-[acp] + H2O <=> Acyl-carrier protein + Hexadecanoic acid (R01706, EC 3.1.2.14). Catalysed by fatty acyl-ACP thioesterase B: 108199923, 108215198, 108221107, 108222429.
* Hexadecanoyl-[acp] => 3-Oxostearoyl-[acp]. Hexadecanoyl-[acp] + Malonyl-[acyl-carrier protein] <=> 3-Oxostearoyl-[acp] + Acyl-carrier protein + CO2 (R07762, EC 2.3.1.179). Catalysed by 3-oxoacyl-[acyl-carrier-protein] synthase II: 108192295, 108196187, 108202936, 108208304, 108210280, 108220149.
* 3-Oxostearoyl-[acp] => (3R)-3-Hydroxyoctadecanoyl-[acyl-carrier protein]. 3-Oxostearoyl-[acp] + NADPH + H+ <=> (3R)-3-Hydroxyoctadecanoyl-[acyl-carrier protein] + NADP+ (R07763, EC 1.1.1.100). Catalysed by 3-oxoacyl-[acyl-carrier protein] reductase: 108197291, 108206006, 108213745, 108220621.
* (3R)-3-Hydroxyoctadecanoyl-[acyl-carrier protein] => (2E)-Octadecenoyl-[acp]. (3R)-3-Hydroxyoctadecanoyl-[acyl-carrier protein] <=> (2E)-Octadecenoyl-[acp] + H2O (R07764, EC 2.3.1.-, 4.2.1.-). Catalysed by 3-hydroxyacyl-[acyl-carrier-protein] dehydratase: 108224992.
* (2E)-Octadecenoyl-[acp] => Octadecanoyl-[acyl-carrier protein]. (2E)-Octadecenoyl-[acp] + NADH + H+ <=> Octadecanoyl-[acyl-carrier protein] + NAD+ (R07765, EC 1.3.1.9). Catalysed by enoyl-[acyl-carrier protein] reductase I: 108209856, 108224380.
* Links Octadecanoyl-[acyl-carrier protein] and Oleoyl-[acyl-carrier protein]. Octadecanoyl-[acyl-carrier protein] + 2 Reduced ferredoxin + Oxygen + 2 H+ <=> Oleoyl-[acyl-carrier protein] + 2 Oxidized ferredoxin + 2 H2O (R03370, EC 1.14.19.2). Catalysed by acyl-[acyl-carrier protein] desaturase: 108192454, 108199880, 108204355, 108208286.
* Palmitoyl-CoA => Hexadecanoic acid. Palmitoyl-CoA + H2O <=> CoA + Hexadecanoic acid (R01274, EC 3.1.2.22). Catalysed by palmitoyl-protein thioesterase: 108195428, 108199613, 108217797.
* 3-Oxostearoyl-CoA => 3-Hydroxyoctadecanoyl-CoA. 3-Oxostearoyl-CoA + NADPH + H+ <=> 3-Hydroxyoctadecanoyl-CoA + NADP+ (R07759, EC 1.1.1.330). Catalysed by 17beta-estradiol 17-dehydrogenase / very-long-chain 3-oxoacyl-CoA reductase: 108196709, 108213535, 108214861, 108227528.
* 3-Hydroxyoctadecanoyl-CoA => (2E)-Octadecenoyl-CoA. 3-Hydroxyoctadecanoyl-CoA <=> (2E)-Octadecenoyl-CoA + H2O (R07760, EC 4.2.1.134). Catalysed by very-long-chain (3R)-3-hydroxyacyl-CoA dehydratase: 108216565, 108217631, 108222238.
* (2E)-Octadecenoyl-CoA => Stearoyl-CoA. (2E)-Octadecenoyl-CoA + NADPH + H+ <=> Stearoyl-CoA + NADP+ (R07761, EC 1.3.1.93). Catalysed by very-long-chain enoyl-CoA reductase: 108210643.
* Links Oleoyl-CoA and Linoleoyl-CoA. Oleoyl-CoA + 2 Ferrocytochrome b5 + Oxygen + 2 H+ <=> Linoleoyl-CoA + 2 Ferricytochrome b5 + 2 H2O (R11043, EC 1.14.19.6). Catalysed by omega-6 fatty acid desaturase / acyl-lipid omega-6 desaturase (Delta-12 desaturase): 108193493, 108194523, 108197230, 108197256, 108197419, 108198633, 108198634, 108198635, 108198637, 108198638, 108199375, 108202677, 108204656, 108204690, 108207522, 108210933, 108211018, 108212237, 108217089, 108217440, 108218481, 108218482, 108218742, 108218743, 108219326, 108220169, 108220600, 108220695, 108221065, 108221821, 108221989, 108222165, 108222186, 108223766, 108223875, 108224006, 108225347, 108227781.
* Malonate => Malonyl-CoA. ATP + Malonate + CoA <=> AMP + Diphosphate + Malonyl-CoA (R12300, EC 6.2.1.76, 6.2.1.-). Catalysed by malonyl-CoA/methylmalonyl-CoA synthetase: 108196830.

Modules complete in this genome:
* beta-Oxidation, acyl-CoA synthesis (M00086)
* Fatty acid elongation in endoplasmic reticulum (M00415)
* Fatty acid biosynthesis, initiation (M00082)
* Fatty acid biosynthesis, elongation (M00083)
* beta-Oxidation (M00087)
